filtered-Reactions.tbl (DriesClose/Validation-PaRMMoSaHN): ethanol degradation III
Organism: an organism or community that the file does not name
24 reactions and 3 genes.

1. 2,5-dioxopentanoate:NADP+ 5-oxidoreductase, EC 1.2.1.3, 1.1.1.70
   H2O + NADP + 2,5-Dioxopentanoate <=> 2 H+ + 2-Oxoglutarate + NADPH  (cytosol)
   Genes: BPNJPA_01710 or BPNJPA_01715 or BPNJPA_14555

2. Acetaldehyde:NAD+ oxidoreductase, EC 1.2.1.3, 1.1.1.70
   H2O + NAD + Acetaldehyde => 2 H+ + NADH + Acetate  (cytosol)
   Genes: BPNJPA_01710 or BPNJPA_01715 or BPNJPA_14555

3. 3-aminopropanal:NAD+ oxidoreductase, EC 1.2.1.3, 1.1.1.70
   2 H+ + NADH + beta-Alanine <=> H2O + NAD + 3-Aminopropanal  (cytosol)
   Genes: BPNJPA_01710 or BPNJPA_01715 or BPNJPA_14555

4. D-Glyceraldehyde:NAD+ oxidoreductase, EC 1.2.1.3, 1.1.1.70
   H2O + NAD + D-Glyceraldehyde => 2 H+ + NADH + Glycerate  (cytosol)
   Genes: BPNJPA_01710 or BPNJPA_01715 or BPNJPA_14555

5. 4-Aminobutyraldehyde:NAD+ oxidoreductase, EC 1.2.1.3, 1.1.1.70
   H2O + NADP + 4-Aminobutanal => 2 H+ + NADPH + GABA  (cytosol)
   Genes: BPNJPA_01710 or BPNJPA_01715 or BPNJPA_14555

6. 4-aminobutanal:NAD+ 1-oxidoreductase, EC 1.2.1.3, 1.1.1.70
   H2O + NAD + 4-Aminobutanal => 2 H+ + NADH + GABA  (cytosol)
   Genes: BPNJPA_01710 or BPNJPA_01715 or BPNJPA_14555

7. Indole-3-acetaldehyde:NAD+ oxidoreductase, EC 1.2.1.3, 1.1.1.70
   H2O + NAD + Indoleacetaldehyde <=> 2 H+ + NADH + Indoleacetate  (cytosol)
   Genes: BPNJPA_01710 or BPNJPA_01715 or BPNJPA_14555

8. 2-Propyn-1-al:NAD+ oxidoreductase, EC 1.2.1.3, 1.1.1.70
   H2O + NAD + 2-Propyn-1-al <=> 2 H+ + NADH + Propynoate  (cytosol)
   Genes: BPNJPA_01710 or BPNJPA_01715 or BPNJPA_14555

9. D-Glucuronolactone:NAD+ oxidoreductase, EC 1.2.1.3, 1.1.1.70
   2 H2O + NAD + Glucurone => 3 H+ + NADH + D-Glucarate  (cytosol)
   Genes: BPNJPA_01710 or BPNJPA_01715 or BPNJPA_14555

10. 4-Trimethylammoniobutanal:NAD+ 1-oxidoreductase, EC 1.2.1.3, 1.1.1.70
   H2O + NAD + 4-Trimethylammoniobutanal <=> 2 H+ + NADH + gamma-butyrobetaine  (cytosol)
   Genes: BPNJPA_01710 or BPNJPA_01715 or BPNJPA_14555

11. 3,4-Dihydroxyphenylacetaldehyde:NAD+ oxidoreductase, EC 1.2.1.3, 1.1.1.70
   H2O + NAD + Protocatechuatealdehyde <=> 2 H+ + NADH + Homoprotocatechuate  (cytosol)
   Genes: BPNJPA_01710 or BPNJPA_01715 or BPNJPA_14555

12. (S)-Methylmalonate semialdehyde:NAD+ oxidoreductase, EC 1.2.1.3, 1.1.1.70
   H2O + NAD + 3-Oxo-2-methylpropanoate <=> 2 H+ + NADH + Methylmalonate  (cytosol)
   Genes: BPNJPA_01710 or BPNJPA_01715 or BPNJPA_14555

13. Imidazole acetaldehyde:NAD+ oxidoreductase, EC 1.2.1.3, 1.1.1.70
   H2O + NAD + Imidazole acetaldehyde <=> 2 H+ + NADH + 4-Imidazoleacetate  (cytosol)
   Genes: BPNJPA_01710 or BPNJPA_01715 or BPNJPA_14555

14. 3alpha,7alpha-Dihydroxy-5beta-cholestan-26-al:NAD+ oxidoreductase, EC 1.2.1.3, 1.1.1.70
   H2O + NAD + 3alpha,7alpha-Dihydroxy-5beta-cholestan-26-al <=> 2 H+ + NADH + 3alpha,7alpha-Dihydroxy-5beta-cholestanate  (cytosol)
   Genes: BPNJPA_01710 or BPNJPA_01715 or BPNJPA_14555

15. 3,4-Dihydroxymandelaldehyde:NAD+ oxidoreductase, EC 1.2.1.3, 1.1.1.70
   H2O + NAD + 3,4-Dihydroxymandelaldehyde <=> 2 H+ + NADH + Dihydroxymandelic acid  (cytosol)
   Genes: BPNJPA_01710 or BPNJPA_01715 or BPNJPA_14555

16. 3-Methoxy-4-hydroxyphenylglycolaldehyde:NAD+ oxidoreductase, EC 1.2.1.3, 1.1.1.70
   H2O + NAD + 3-Methoxy-4-hydroxyphenylglycolaldehyde <=> 2 H+ + NADH + Vanillylmandelic acid  (cytosol)
   Genes: BPNJPA_01710 or BPNJPA_01715 or BPNJPA_14555

17. 5-Hydroxyindoleacetaldehyde:NAD+ oxidoreductase, EC 1.2.1.3, 1.1.1.70
   H2O + NAD + 5-Hydroxyindoleacetaldehyde <=> 2 H+ + NADH + 5-Hydroxyindoleacetate  (cytosol)
   Genes: BPNJPA_01710 or BPNJPA_01715 or BPNJPA_14555

18. N4-Acetylaminobutanal:NAD+ oxidoreductase, EC 1.2.1.3, 1.1.1.70
   H2O + NAD + N4-Acetylaminobutanal <=> 2 H+ + NADH + 4-Acetamidobutanoate  (cytosol)
   Genes: BPNJPA_01710 or BPNJPA_01715 or BPNJPA_14555

19. Chloroacetaldehyde:NAD+ oxidoreductase, EC 1.2.1.3, 1.1.1.70
   H2O + NAD + 2-Chloroethanal <=> 2 H+ + NADH + Chloroacetic acid  (cytosol)
   Genes: BPNJPA_01710 or BPNJPA_01715 or BPNJPA_14555

20. Aldehyde:NAD+ oxidoreductase, EC 1.2.1.3, 1.1.1.70
   H2O + NAD + Perillaldehyde <=> 2 H+ + NADH + Perillic acid  (cytosol)
   Genes: BPNJPA_01710 or BPNJPA_01715 or BPNJPA_14555

21. 1-octanal dehydrogenase (NAD+), EC 1.2.1.3, 1.1.1.70
   H2O + NAD + octanal <=> 2 H+ + NADH + octanoate  (cytosol)
   Genes: BPNJPA_01710 or BPNJPA_01715 or BPNJPA_14555

22. aldehyde dehydrogenase, putative / antiquitin, putative, EC 1.2.1.3, 1.1.1.70
   H2O + NADP + Acetaldehyde => 2 H+ + NADPH + Acetate  (cytosol)
   Genes: BPNJPA_01710 or BPNJPA_01715 or BPNJPA_14555

23. 3-Butyn-1-al:NAD+ oxidoreductase, EC 1.2.1.3, 1.1.1.70
   H2O + NAD + 3-Butyn-1-al <=> 2 H+ + NADH + 3-Butynoate  (cytosol)
   Genes: BPNJPA_01710 or BPNJPA_01715 or BPNJPA_14555

24. ALDEHYDE DEHYDROGENASE, EC 1.2.1.3, 1.1.1.70
   H2O + NAD + 2-Oxopropanal => Pyruvate + 2 H+ + NADH  (cytosol)
   Genes: BPNJPA_01710 or BPNJPA_01715 or BPNJPA_14555

Genes: BPNJPA_01710, BPNJPA_01715, BPNJPA_14555